One subsystem of KEGG-3 (Salb-GEM), a genome-scale metabolic model of Streptomyces albus J1074: 25 reactions and 23 genes.

reaction | equation | compartment | EC | gene rule | PMID
Acetyl-CoA:acetyl-CoA C-acetyltransferase | 2 Acetyl-CoA ⇌ CoA + Acetoacetyl-CoA | system | 2.3.1.9 | WP_003950907.1 or WP_003950198.1 or WP_003952132.1 or WP_003950367.1 or WP_008404371.1 | -
CTP: 2-C-Methyl-D-erythritol 4-phosphate cytidylyltransferase | CTP + 2-C-Methyl-D-erythritol 4-phosphate ⇌ Diphosphate + 4-(Cytidine 5'-diphospho)-2-C-methyl-D-erythritol | system | 2.7.7.60 | WP_003949796.1 or WP_010643610.1 | -
ATP:4-(Cytidine 5'-diphospho)-2-C-methyl-D-erythritol 2-phosphotransferase | ATP + 4-(Cytidine 5'-diphospho)-2-C-methyl-D-erythritol ⇌ ADP + 2-Phospho-4-(cytidine 5'-diphospho)-2-C-methyl-D-erythritol | system | 2.7.1.148 | WP_015507271.1 | -
2-Phospho-4-(cytidine 5'-diphospho)-2-C-methyl-D-erythritol CMP-lyase (cyclizing) | 2-Phospho-4-(cytidine 5'-diphospho)-2-C-methyl-D-erythritol ⇌ CMP + 2-C-Methyl-D-erythritol 2,4-cyclodiphosphate | system | 4.6.1.12 | WP_003949796.1 or WP_010643610.1 | -
(E)-4-hydroxy-3-methylbut-2-en-1-yl-diphosphate:oxidized ferredoxin oxidoreductase (hydrating) | 2 Reduced ferredoxin + 2-C-Methyl-D-erythritol 2,4-cyclodiphosphate ⇌ H2O + 2 Oxidized ferredoxin + 1-Hydroxy-2-methyl-2-butenyl 4-diphosphate | system | 1.17.7.1 | WP_003951175.1 | -
isopentenyl-diphosphate:ferredoxin oxidoreductase | 2 H+ + 2 Reduced ferredoxin + 1-Hydroxy-2-methyl-2-butenyl 4-diphosphate ⇌ H2O + Isopentenyl diphosphate + 2 Oxidized ferredoxin | system | 1.17.7.4 | WP_003948231.1 | -
Isopentenyl-diphosphate delta3-delta2-isomerase | Isopentenyl diphosphate ⇌ Dimethylallyl diphosphate | system | 5.3.3.2 | WP_003952075.1 | -
Dimethylallyl-diphosphate:isopentenyl-diphosphate dimethylallyltranstransferase | Isopentenyl diphosphate + Dimethylallyl diphosphate ⇌ Diphosphate + Geranyl diphosphate | system | 2.5.1.1 | WP_086015425.1 or WP_008415521.1 or WP_015508320.1 or WP_003948714.1 or WP_015508271.1 | -
Geranyl-diphosphate:isopentenyl-diphosphate geranyltrans-transferase | Isopentenyl diphosphate + Geranyl diphosphate ⇌ Diphosphate + trans,trans-Farnesyl diphosphate | system | 2.5.1.10 | WP_086015425.1 or WP_008415521.1 or WP_015508320.1 or WP_003948714.1 or WP_015508271.1 | -
trans,trans-Farnesyl-diphosphate:isopentenyl-diphosphate farnesyltranstransferase | Isopentenyl diphosphate + trans,trans-Farnesyl diphosphate ⇌ Diphosphate + Geranylgeranyl diphosphate | system | 2.5.1.29 | WP_086015425.1 or WP_008415521.1 or WP_015508320.1 or WP_003948714.1 or WP_015508271.1 | -
geranylgeranyl reductase | 3 NADPH + 3 H+ + Geranylgeranyl diphosphate ⇌ 3 NADP+ + Phytyl diphosphate | system | 1.3.1.83 | WP_003952271.1 or WP_003948739.1 | -
geranylgeranyl-diphosphate:isopentenyl-diphosphate transtransferase (adding 5 isopentenyl units) | 5 Isopentenyl diphosphate + Geranylgeranyl diphosphate ⇌ 5 Diphosphate + all-trans-Nonaprenyl diphosphate | system | 2.5.1.85 | WP_003948714.1 | -
geranyl-diphosphate:isopentenyl-diphosphate transtransferase (adding 7 isopentenyl units) | 7 Isopentenyl diphosphate + Geranyl diphosphate ⇌ 7 Diphosphate + all-trans-Nonaprenyl diphosphate | system | 2.5.1.84 | WP_003948714.1 | -
geranylgeranyl-diphosphate:isopentenyl-diphosphate cistransferase (adding 7 isopentenyl units) | 7 Isopentenyl diphosphate + Geranylgeranyl diphosphate → 7 Diphosphate + tritrans,heptacis-Undecaprenyl diphosphate | system | 2.5.1.89 | WP_008405666.1 or WP_003948261.1 | -
(2E,6E)-farnesyl-diphosphate:isopentenyl-diphosphate cistransferase (adding 8 isopentenyl units) | 8 Isopentenyl diphosphate + trans,trans-Farnesyl diphosphate ⇌ 8 Diphosphate + di-trans,poly-cis-Undecaprenyl diphosphate | system | 2.5.1.31 | WP_008405666.1 | -
(2E,6E)-farnesyl-diphosphate:isopentenyl-diphosphate farnesyltranstransferase (adding 3 isopentenyl units) | 3 Isopentenyl diphosphate + trans,trans-Farnesyl diphosphate ⇌ 3 Diphosphate + all-trans-Hexaprenyl diphosphate | system | 2.5.1.83 | WP_003948714.1 | -
(2E,6E)-farnesyl-diphosphate:isopentenyl-diphosphate farnesyltranstransferase (adding 4 isopentenyl units) | 4 Isopentenyl diphosphate + trans,trans-Farnesyl diphosphate ⇌ 4 Diphosphate + all-trans-Heptaprenyl diphosphate | system | 2.5.1.30 | WP_003948714.1 | -
(2E,6E)-farnesyl-diphosphate:isopentenyl-diphosphate farnesyltranstransferase (adding 5 isopentenyl units) | 5 Isopentenyl diphosphate + trans,trans-Farnesyl diphosphate ⇌ 5 Diphosphate + all-trans-Octaprenyl diphosphate | system | 2.5.1.90 | WP_003948714.1 | -
Z-farnesyl diphosphate synthase | Isopentenyl diphosphate + Geranyl diphosphate ⇌ Diphosphate + 2-cis,6-trans-Farnesyl diphosphate | system | 2.5.1.68 | WP_003948261.1 | -
(2Z,6E)-farnesyl-diphosphate:isopentenyl-diphosphate farnesylcistransferase (adding 7 isopentenyl units) | 7 Isopentenyl diphosphate + 2-cis,6-trans-Farnesyl diphosphate ⇌ 7 Diphosphate + trans,octacis-Decaprenyl diphosphate | system | 2.5.1.86 | WP_008405666.1 | -
dimethylallyl diphosphate:ferredoxin oxidoreductase | H2O + 2 Oxidized ferredoxin + Dimethylallyl diphosphate ⇌ 2 H+ + 2 Reduced ferredoxin + 1-Hydroxy-2-methyl-2-butenyl 4-diphosphate | system | 1.17.7.4 | WP_003948231.1 | -
(E)-4-hydroxy-3-methylbut-2-en-1-yl-diphosphate:oxidized flavodoxin oxidoreductase | H2O + Oxidized flavodoxin + 1-Hydroxy-2-methyl-2-butenyl 4-diphosphate ⇌ Reduced flavodoxin + 2-C-Methyl-D-erythritol 2,4-cyclodiphosphate | system | 1.17.7.3 | WP_003951175.1 | -
dimethylallyl-diphosphate:isopentenyl-diphosphate cistransferase (adding 2 isopentenyl units) | 2 Isopentenyl diphosphate + Dimethylallyl diphosphate ⇌ 2 Diphosphate + (2Z,6Z)-Farnesyl diphosphate | system | 2.5.1.92 | WP_015506789.1 | -
1-Deoxy-D-xylulose-5-phosphate pyruvate-lyase (carboxylating) | Pyruvate + D-Glyceraldehyde 3-phosphate ⇌ CO2 + 1-Deoxy-D-xylulose 5-phosphate | system | 2.2.1.7 | WP_003951573.1 | -
1-Deoxy-D-xylulose-5-phosphate isomeroreductase | NADP+ + 2-C-Methyl-D-erythritol 4-phosphate ⇌ NADPH + H+ + 1-Deoxy-D-xylulose 5-phosphate | system | 1.1.1.267 | WP_003951173.1 | -

Subsystem: Terpenoid backbone biosynthesis